# Cardiolipin Biosynthesis CL(16:0/18:1(9Z)/18:1(9Z)/14:0) (SMP0669258)

Organism: Escherichia coli (strain SMS-3-5 / SECEC)
Category: Metabolite Pathway / Metabolic
Propagated by homology from SMP0641440

## Summary
Phospholipids are membrane components in E. coli. The major phospholipids of E. coli are phosphatidylethanolamine, phosphatidylglycerol, and cardiolipin. All phospholipids contain sn-glycerol-3-phosphate esterified with fatty acids at the sn-1 and sn-2 positions. The reaction starts from a glycerone phosphate (dihydroxyacetone phosphate) produced in glycolysis. The glycerone phosphate is transformed into an sn-glycerol 3-phosphate (glycerol 3 phosphate) by NADPH-driven glycerol-3-phosphate dehydrogenase. sn-Glycerol 3-phosphate is transformed to a 1-acyl-sn-glycerol 3-phosphate (lysophosphatidic acid). This can be achieved by an sn-glycerol-3-phosphate acyltransferase that interacts either with a long-chain acyl-CoA or with an acyl-[acp]. The 1-acyl-sn-glycerol 3-phosphate is transformed into a 1,2-diacyl-sn-glycerol 3-phosphate (phosphatidic acid) through a 1-acylglycerol-3-phosphate O-acyltransferase. This compound is then converted into a CPD-diacylglycerol through a CTP phosphatidate cytididyltransferase. CPD-diacylglycerol can be transformed either into an L-1-phosphatidylserine or an L-1-phosphatidylglycerol-phosphate through a phosphatidylserine synthase or a phosphatidylglycerophosphate synthase, respectively. The L-1-phosphatidylserine transforms into L-1-phosphatidylethanolamine through a phosphatidylserine decarboxylase. On the other hand, L-1-phosphatidylglycerol-phosphate gets transformed into an L-1-phosphatidyl-glycerol through a phosphatidylglycerophosphatase. These 2 products combine to produce a cardiolipin and an ethanolamine. The L-1 phosphatidyl-glycerol can also interact with cardiolipin synthase resulting in a glycerol and a cardiolipin.

## References
PMID 18708504